A KEGG organism pathway
Organism: Sporisorium graminicola (Eukaryotes > Fungi > Basidiomycetes > Ustilaginomycetes) (part 3 of 3)
The steps and any description are KEGG's general ones. This genome's genes are matched to them by orthology.

## Further reactions
  4-Hydroxy-3-polyprenylbenzoate <=> 3,4-Dihydroxy-5-polyprenylbenzoate. 4-Hydroxy-3-polyprenylbenzoate + 2 Reduced [2Fe-2S] ferredoxin + Oxygen + 2 H+ <=> 3,4-Dihydroxy-5-polyprenylbenzoate + 2 Oxidized [2Fe-2S] ferredoxin + H2O (R08770, EC 1.14.15.45). Catalysed by 4-hydroxy-3-polyprenylbenzoate 5-hydroxylase / 2-methoxy-6-polyprenylphenol 4-hydroxylase: EX895_003302.
  3,4-Dihydroxy-5-polyprenylbenzoate <=> 3-Methoxy-4-hydroxy-5-polyprenylbenzoate. 3,4-Dihydroxy-5-polyprenylbenzoate + S-Adenosyl-L-methionine <=> 3-Methoxy-4-hydroxy-5-polyprenylbenzoate + S-Adenosyl-L-homocysteine (R08771, EC 2.1.1.114). Catalysed by polyprenyldihydroxybenzoate methyltransferase / 3-demethylubiquinol 3-O-methyltransferase: EX895_000228, EX895_005689.
  3-Methoxy-4-hydroxy-5-polyprenylbenzoate <=> 2-Polyprenyl-6-methoxyphenol. 3-Methoxy-4-hydroxy-5-polyprenylbenzoate <=> 2-Polyprenyl-6-methoxyphenol + CO2 (R08772, EC 4.1.1.130). Catalysed by 4-hydroxy-3-methoxy-5-polyprenylbenzoate decarboxylase: EX895_002061.
  2-Polyprenyl-6-methoxyphenol <=> 2-Polyprenyl-6-methoxy-1,4-benzoquinone. 2-Polyprenyl-6-methoxyphenol + Oxygen <=> 2-Polyprenyl-6-methoxy-1,4-benzoquinone + H2O (R08773, EC 1.14.13.-). Catalysed by 4-hydroxy-3-polyprenylbenzoate 5-hydroxylase / 2-methoxy-6-polyprenylphenol 4-hydroxylase: EX895_003302.
  2-Polyprenyl-6-methoxy-1,4-benzoquinone <=> 2-Polyprenyl-3-methyl-6-methoxy-1,4-benzoquinone. 2-Polyprenyl-6-methoxy-1,4-benzoquinone + S-Adenosyl-L-methionine <=> 2-Polyprenyl-3-methyl-6-methoxy-1,4-benzoquinone + S-Adenosyl-L-homocysteine (R08774). Catalysed by 2-methoxy-6-polyprenyl-1,4-benzoquinol methylase: EX895_006136.
  2-Polyprenyl-3-methyl-5-hydroxy-6-methoxy-1,4-benzoquinone <=> Ubiquinone. 2-Polyprenyl-3-methyl-5-hydroxy-6-methoxy-1,4-benzoquinone + S-Adenosyl-L-methionine <=> Ubiquinone + S-Adenosyl-L-homocysteine (R08781, EC 2.1.1.64). Catalysed by polyprenyldihydroxybenzoate methyltransferase / 3-demethylubiquinol 3-O-methyltransferase: EX895_000228, EX895_005689.
  D-Fructose 6-phosphate <=> D-Fructose 1,6-bisphosphate. ATP + D-Fructose 6-phosphate <=> ADP + D-Fructose 1,6-bisphosphate (R00756, EC 2.7.1.11). Catalysed by 6-phosphofructokinase 1: EX895_005165.
  D-Fructose 1,6-bisphosphate <=> Glycerone phosphate + D-Glyceraldehyde 3-phosphate (R01068, EC 4.1.2.13). Catalysed by fructose-bisphosphate aldolase, class II: EX895_000904.
  D-Glyceraldehyde 3-phosphate <=> Glycerone phosphate (R01015, EC 5.3.1.1). Catalysed by triosephosphate isomerase (TIM): EX895_002460, EX895_005550.
  D-Glyceraldehyde 3-phosphate <=> 3-Phospho-D-glyceroyl phosphate. D-Glyceraldehyde 3-phosphate + Orthophosphate + NAD+ <=> 3-Phospho-D-glyceroyl phosphate + NADH + H+ (R01061, EC 1.2.1.12). Catalysed by glyceraldehyde 3-phosphate dehydrogenase (phosphorylating): EX895_004762.
  D-Glyceraldehyde 3-phosphate + D-Fructose 6-phosphate <=> D-Erythrose 4-phosphate + D-Xylulose 5-phosphate. D-Fructose 6-phosphate + D-Glyceraldehyde 3-phosphate <=> D-Erythrose 4-phosphate + D-Xylulose 5-phosphate (R01067, EC 2.2.1.1). Catalysed by transketolase: EX895_005700.
  D-Glyceraldehyde 3-phosphate + Sedoheptulose 7-phosphate <=> D-Xylulose 5-phosphate + D-Ribose 5-phosphate. Sedoheptulose 7-phosphate + D-Glyceraldehyde 3-phosphate <=> D-Ribose 5-phosphate + D-Xylulose 5-phosphate (R01641, EC 2.2.1.1). Catalysed by transketolase: EX895_005700.
  D-Ribose 5-phosphate <=> 5-Phospho-alpha-D-ribose 1-diphosphate. ATP + D-Ribose 5-phosphate <=> AMP + 5-Phospho-alpha-D-ribose 1-diphosphate (R01049, EC 2.7.6.1). Catalysed by ribose-phosphate pyrophosphokinase: EX895_003561, EX895_005557.
  D-Ribose 5-phosphate <=> D-Ribulose 5-phosphate (R01056, EC 5.3.1.6). Catalysed by ribose 5-phosphate isomerase A: EX895_001602; ribose 5-phosphate isomerase B: EX895_002461.
  D-Glyceraldehyde 3-phosphate + Sedoheptulose 7-phosphate <=> D-Erythrose 4-phosphate + D-Fructose 6-phosphate. Sedoheptulose 7-phosphate + D-Glyceraldehyde 3-phosphate <=> D-Erythrose 4-phosphate + D-Fructose 6-phosphate (R08575, EC 2.2.1.2). Catalysed by transaldolase: EX895_001588, EX895_004224.
  D-Fructose 6-phosphate <=> D-Fructose 1,6-bisphosphate. D-Fructose 1,6-bisphosphate + H2O <=> D-Fructose 6-phosphate + Orthophosphate (R00762, EC 3.1.3.11). Catalysed by fructose-1,6-bisphosphatase I: EX895_005361.
  2-Oxoadipate <=> Glutaryl-CoA. 2-Oxoadipate + CoA + NAD+ <=> Glutaryl-CoA + CO2 + NADH + H+ (R01933, EC 1.2.1.-). Catalysed by dihydrolipoyl dehydrogenase: EX895_004792; 2-oxoglutarate dehydrogenase E2 component (dihydrolipoamide succinyltransferase): EX895_004315.
  Glutaryl-CoA <=> Crotonoyl-CoA. Glutaryl-CoA + Electron-transferring flavoprotein <=> Crotonoyl-CoA + Reduced electron-transferring flavoprotein + CO2 (R02488, EC 1.3.8.6). Catalysed by glutaryl-CoA dehydrogenase: EX895_001694.
  L-2-Aminoadipate <=> L-2-Aminoadipate adenylate. L-2-Aminoadipate + ATP <=> L-2-Aminoadipate adenylate + Diphosphate (R03098, EC 1.2.1.95). Catalysed by L-2-aminoadipate reductase: EX895_003775.
  L-2-Aminoadipate adenylate <=> alpha-Aminoadipoyl-S-acyl enzyme. L-2-Aminoadipate adenylate + Holo-Lys2 <=> alpha-Aminoadipoyl-S-acyl enzyme + AMP (R04863, EC 1.2.1.95). Catalysed by L-2-aminoadipate reductase: EX895_003775.
  alpha-Aminoadipoyl-S-acyl enzyme <=> L-2-Aminoadipate 6-semialdehyde. alpha-Aminoadipoyl-S-acyl enzyme + NADPH + H+ <=> L-2-Aminoadipate 6-semialdehyde + Holo-Lys2 + NADP+ (R04390, EC 1.2.1.95). Catalysed by L-2-aminoadipate reductase: EX895_003775.
  N6-(L-1,3-Dicarboxypropyl)-L-lysine <=> L-Lysine. N6-(L-1,3-Dicarboxypropyl)-L-lysine + NAD+ + H2O <=> L-Lysine + 2-Oxoglutarate + NADH + H+ (R00715, EC 1.5.1.7). Catalysed by saccharopine dehydrogenase (NAD+, L-lysine forming): EX895_002018.
  L-2-Aminoadipate 6-semialdehyde <=> N6-(L-1,3-Dicarboxypropyl)-L-lysine. N6-(L-1,3-Dicarboxypropyl)-L-lysine + NADP+ + H2O <=> L-Glutamate + L-2-Aminoadipate 6-semialdehyde + NADPH + H+ (R02315, EC 1.5.1.10). Catalysed by spermidine synthase / saccharopine dehydrogenase (NADP+, L-glutamate-forming): EX895_003211.
  L-2-Aminoadipate <=> L-2-Aminoadipate 6-semialdehyde. L-2-Aminoadipate 6-semialdehyde + NAD+ + H2O <=> L-2-Aminoadipate + NADH + H+ (R03102, EC 1.2.1.31). Catalysed by aldehyde dehydrogenase family 7 member A1: EX895_001107.
  L-2-Aminoadipate <=> L-2-Aminoadipate 6-semialdehyde. L-2-Aminoadipate 6-semialdehyde + NADP+ + H2O <=> L-2-Aminoadipate + NADPH + H+ (R03103, EC 1.2.1.31). Catalysed by aldehyde dehydrogenase family 7 member A1: EX895_001107.
  Cephalosporin C <=> (7R)-7-(5-Carboxy-5-oxopentanoyl)aminocephalosporinate. Cephalosporin C + H2O + Oxygen <=> (7R)-7-(5-Carboxy-5-oxopentanoyl)aminocephalosporinate + Ammonia + Hydrogen peroxide (R07400, EC 1.4.3.3). Catalysed by D-amino-acid oxidase: EX895_002684, EX895_006053.
  S-Adenosyl-L-methionine <=> S-Adenosylmethioninamine. S-Adenosyl-L-methionine + H+ <=> S-Adenosylmethioninamine + CO2 (R00178, EC 4.1.1.50). Catalysed by S-adenosylmethionine decarboxylase: EX895_006201.
  L-Arginine <=> Urea + L-Ornithine. L-Arginine + H2O <=> L-Ornithine + Urea (R00551, EC 3.5.3.1). Catalysed by arginase: EX895_005725.
  Prephenate <=> 3-(4-Hydroxyphenyl)pyruvate. Prephenate + NADP+ <=> 3-(4-Hydroxyphenyl)pyruvate + CO2 + NADPH + H+ (R01730, EC 1.3.1.13). Catalysed by prephenate dehydrogenase (NADP+): EX895_001633.
  Isocitrate <=> 2-Oxoglutarate. Isocitrate + NAD+ <=> 2-Oxoglutarate + CO2 + NADH + H+ (R00709, EC 1.1.1.41). Catalysed by isocitrate dehydrogenase (NAD+): EX895_001699, EX895_001700.
  Isocitrate <=> Oxalosuccinate. Isocitrate + NADP+ <=> Oxalosuccinate + NADPH + H+ (R01899, EC 1.1.1.42). Catalysed by isocitrate dehydrogenase: EX895_003588.
  Oxalosuccinate <=> 2-Oxoglutarate. Oxalosuccinate <=> 2-Oxoglutarate + CO2 (R00268, EC 1.1.1.42). Catalysed by isocitrate dehydrogenase: EX895_003588.
  (S)-Malate <=> Fumarate. (S)-Malate <=> Fumarate + H2O (R01082, EC 4.2.1.2). Catalysed by fumarate hydratase, class II: EX895_001023.
  D-Glucose 1-phosphate <=> alpha-D-Glucose 6-phosphate (R00959, EC 5.4.2.2). Catalysed by phosphoglucomutase: EX895_000715, EX895_003799.
  alpha-D-Glucose 6-phosphate <=> beta-D-Glucose 6-phosphate (R02739, EC 5.1.3.15, 5.3.1.9). Catalysed by glucose-6-phosphate 1-epimerase: EX895_003835; glucose-6-phosphate isomerase: EX895_001444.
  beta-D-Glucose 6-phosphate <=> D-Glucono-1,5-lactone 6-phosphate. beta-D-Glucose 6-phosphate + NADP+ <=> D-Glucono-1,5-lactone 6-phosphate + NADPH + H+ (R02736, EC 1.1.1.363, 1.1.1.49). Catalysed by glucose-6-phosphate 1-dehydrogenase: EX895_005739.
  D-Glucono-1,5-lactone 6-phosphate <=> 6-Phospho-D-gluconate. D-Glucono-1,5-lactone 6-phosphate + H2O <=> 6-Phospho-D-gluconate (R02035, EC 3.1.1.31). Catalysed by 6-phosphogluconolactonase: EX895_001240.
  6-Phospho-D-gluconate <=> D-Ribulose 5-phosphate. 6-Phospho-D-gluconate + NADP+ <=> D-Ribulose 5-phosphate + CO2 + NADPH + H+ (R01528, EC 1.1.1.44). Catalysed by 6-phosphogluconate dehydrogenase: EX895_005231.
  6-Phospho-D-gluconate <=> D-Ribulose 5-phosphate. 6-Phospho-D-gluconate + NAD+ <=> D-Ribulose 5-phosphate + CO2 + NADH + H+ (R10221, EC 1.1.1.343). Catalysed by 6-phosphogluconate dehydrogenase: EX895_005231.
  beta-D-Glucose 6-phosphate <=> D-Glucono-1,5-lactone 6-phosphate. beta-D-Glucose 6-phosphate + NAD+ <=> D-Glucono-1,5-lactone 6-phosphate + NADH + H+ (R10907, EC 1.1.1.363). Catalysed by glucose-6-phosphate 1-dehydrogenase: EX895_005739.
  alpha-D-Glucose 6-phosphate <=> beta-D-Fructose 6-phosphate (R02740, EC 5.3.1.9). Catalysed by glucose-6-phosphate isomerase: EX895_001444.
  alpha-D-Glucose 6-phosphate <=> D-Fructose 6-phosphate (R13199, EC 5.3.1.9). Catalysed by glucose-6-phosphate isomerase: EX895_001444.
  D-Glucose 1-phosphate <=> D-Glucose 6-phosphate (R08639, EC 5.4.2.2). Catalysed by phosphoglucomutase: EX895_000715, EX895_003799.
  D-Glucose 6-phosphate <=> D-Glucose. ATP + D-Glucose <=> ADP + D-Glucose 6-phosphate (R00299, EC 2.7.1.1). Catalysed by hexokinase: EX895_002471, EX895_005026.
  D-Glucono-1,5-lactone <=> D-Gluconic acid. D-Glucono-1,5-lactone + H2O <=> D-Gluconic acid (R01519, EC 3.1.1.17). Catalysed by gluconolactonase: EX895_002967.
  D-Gluconic acid <=> 6-Phospho-D-gluconate. ATP + D-Gluconic acid <=> ADP + 6-Phospho-D-gluconate (R01737, EC 2.7.1.12). Catalysed by gluconokinase: EX895_001406.
  D-Glucose 6-phosphate <=> D-Fructose 6-phosphate (R00771, EC 5.3.1.9). Catalysed by glucose-6-phosphate isomerase: EX895_001444.
  D-Glucose 6-phosphate <=> 1D-myo-Inositol 3-phosphate (R07324, EC 5.5.1.4). Catalysed by myo-inositol-1-phosphate synthase: EX895_002910.
  1D-myo-Inositol 3-phosphate <=> myo-Inositol. 1D-myo-Inositol 3-phosphate + H2O <=> myo-Inositol + Orthophosphate (R01187, EC 3.1.3.25). Catalysed by myo-inositol-1(or 4)-monophosphatase: EX895_005408.
  Starch <=> D-Glucose 1-phosphate. Starch + Orthophosphate <=> Amylose + D-Glucose 1-phosphate (R02111, EC 2.4.1.1). Catalysed by glycogen debranching enzyme: EX895_001385.
  Starch <=> Maltose + Dextrin. Starch <=> Dextrin + Maltose (R02112, EC 3.2.1.1). Catalysed by alpha-amylase: EX895_003372.
  Maltodextrin <=> Maltose. Maltodextrin + H2O <=> Maltose (R11262, EC 3.2.1.1). Catalysed by alpha-amylase: EX895_003372.
  alpha,alpha-Trehalose <=> D-Glucose. alpha,alpha-Trehalose + H2O <=> 2 D-Glucose (R00010, EC 3.2.1.28). Catalysed by alpha,alpha-trehalase: EX895_004252, EX895_005083.
  L-Homoserine <=> O-Succinyl-L-homoserine. Succinyl-CoA + L-Homoserine <=> CoA + O-Succinyl-L-homoserine (R01777, EC 2.3.1.46). Catalysed by homoserine O-acetyltransferase/O-succinyltransferase: EX895_006400.
  O-Succinyl-L-homoserine <=> Succinate + L-Cystathionine. O-Succinyl-L-homoserine + L-Cysteine <=> L-Cystathionine + Succinate (R03260, EC 2.5.1.48). Catalysed by cystathionine gamma-synthase: EX895_001489.
  Succinate <=> Succinyl-CoA. GTP + Succinate + CoA <=> GDP + Orthophosphate + Succinyl-CoA (R00432, EC 6.2.1.4). Catalysed by succinyl-CoA synthetase alpha subunit: EX895_003988, EX895_004467; succinyl-CoA synthetase beta subunit: EX895_000594, EX895_003989.
  Succinate <=> Succinyl-CoA. ITP + Succinate + CoA <=> IDP + Orthophosphate + Succinyl-CoA (R00727, EC 6.2.1.4). Catalysed by succinyl-CoA synthetase alpha subunit: EX895_003988, EX895_004467; succinyl-CoA synthetase beta subunit: EX895_000594, EX895_003989.
  Succinate <=> Fumarate. Quinone + Succinate <=> Hydroquinone + Fumarate (R02164, EC 1.3.5.1). Catalysed by succinate dehydrogenase (ubiquinone) flavoprotein subunit: EX895_006026; succinate dehydrogenase (ubiquinone) iron-sulfur subunit: EX895_006362; succinate dehydrogenase (ubiquinone) cytochrome b560 subunit: EX895_001436; succinate dehydrogenase (ubiquinone) membrane anchor subunit: EX895_001275.
  L-Threonine <=> Glycine. L-Threonine <=> Glycine + Acetaldehyde (R00751, EC 4.1.2.48). Catalysed by threonine aldolase: EX895_000387.
  L-Threonine <=> 2-Oxobutanoate. L-Threonine <=> 2-Oxobutanoate + Ammonia (R00996, EC 4.3.1.19). Catalysed by threonine dehydratase: EX895_004510.
  Fe-coproporphyrin III <=> Coproporphyrin III. Fe-coproporphyrin III + 2 H+ <=> Coproporphyrin III + Fe2+ (R11329, EC 4.99.1.9). Catalysed by protoporphyrin/coproporphyrin ferrochelatase: EX895_006417.
  Aminofructose 6-phosphate <=> Iminoerythrose 4-phosphate. Aminofructose 6-phosphate + D-Ribose 5-phosphate <=> Iminoerythrose 4-phosphate + Sedoheptulose 7-phosphate (R06590, EC 2.2.1.1). Catalysed by transketolase: EX895_005700.
  Cadaverine <=> 5-Aminopentanal. Cadaverine + H2O + Oxygen <=> 5-Aminopentanal + Ammonia + Hydrogen peroxide (R06740, EC 1.4.3.21). Catalysed by primary-amine oxidase: EX895_006384, EX895_006497.
  AMP <=> ADP. ADP + H2O <=> AMP + Orthophosphate (R00122, EC 3.6.1.5). Catalysed by Golgi apyrase: EX895_006213.
  AMP <=> ADP. ATP + AMP <=> 2 ADP (R00127, EC 2.7.4.3). Catalysed by adenylate kinase: EX895_004943; adenylate kinase: EX895_006425.
  AMP <=> IMP. AMP + H2O <=> IMP + Ammonia (R00181, EC 3.5.4.6). Catalysed by AMP deaminase: EX895_002186.
  IMP <=> 1-(5'-Phosphoribosyl)-5-formamido-4-imidazolecarboxamide. IMP + H2O <=> 1-(5'-Phosphoribosyl)-5-formamido-4-imidazolecarboxamide (R01127, EC 3.5.4.10). Catalysed by phosphoribosylaminoimidazolecarboxamide formyltransferase / IMP cyclohydrolase: EX895_006186.
  IMP <=> Xanthosine 5'-phosphate. IMP + NAD+ + H2O <=> Xanthosine 5'-phosphate + NADH + H+ (R01130, EC 1.1.1.205). Catalysed by IMP dehydrogenase: EX895_005221.
  Xanthosine 5'-phosphate <=> Xanthosine. Xanthosine 5'-phosphate + H2O <=> Xanthosine + Orthophosphate (R02719, EC 3.1.3.5). Catalysed by 5'-nucleotidase: EX895_004288; 5'/3'-nucleotidase: EX895_003479.
  Xanthosine <=> Xanthine. Xanthosine + Orthophosphate <=> Xanthine + alpha-D-Ribose 1-phosphate (R02297, EC 2.4.2.1). Catalysed by purine-nucleoside phosphorylase: EX895_003585.
  AMP <=> ADP. Nucleoside triphosphate + AMP <=> NDP + ADP (R00333, EC 2.7.4.10). Catalysed by nucleoside-triphosphate--adenylate kinase: EX895_005096.
  L-Asparagine <=> L-Aspartate. L-Asparagine + H2O <=> L-Aspartate + Ammonia (R00485, EC 3.5.1.1). Catalysed by L-asparaginase: EX895_000260.
  Sulfate <=> Adenylyl sulfate. ATP + Sulfate <=> Diphosphate + Adenylyl sulfate (R00529, EC 2.7.7.4). Catalysed by sulfate adenylyltransferase: EX895_004500.
  L-Asparagine <=> L-Aspartate. ATP + L-Aspartate + L-Glutamine + H2O <=> AMP + Diphosphate + L-Asparagine + L-Glutamate (R00578, EC 6.3.5.4). Catalysed by asparagine synthase (glutamine-hydrolysing): EX895_002998.
  Ethanol <=> Acetaldehyde. Ethanol + NADP+ <=> Acetaldehyde + NADPH + H+ (R00746, EC 1.1.1.2). Catalysed by alcohol dehydrogenase (NADP+): EX895_003945.
  Ethanol <=> Acetaldehyde. Ethanol + NAD+ <=> Acetaldehyde + NADH + H+ (R00754, EC 1.1.1.1). Catalysed by S-(hydroxymethyl)glutathione dehydrogenase / alcohol dehydrogenase: EX895_003730; alcohol dehydrogenase, propanol-preferring: EX895_004075, EX895_005443.
  5-Phosphoribosylamine <=> 5-Phospho-alpha-D-ribose 1-diphosphate. 5-Phosphoribosylamine + Diphosphate + L-Glutamate <=> L-Glutamine + 5-Phospho-alpha-D-ribose 1-diphosphate + H2O (R01072, EC 2.4.2.14). Catalysed by amidophosphoribosyltransferase: EX895_003518.
  L-Leucine <=> 4-Methyl-2-oxopentanoate. L-Leucine + 2-Oxoglutarate <=> 4-Methyl-2-oxopentanoate + L-Glutamate (R01090, EC 2.6.1.42). Catalysed by branched-chain amino acid aminotransferase: EX895_000140, EX895_002896, EX895_005440.
  Butanoyl-CoA <=> Crotonoyl-CoA. Butanoyl-CoA + FAD <=> FADH2 + Crotonoyl-CoA (R01175, EC 1.3.3.6, 1.3.8.7). Catalysed by acyl-CoA oxidase: EX895_003746, EX895_005062, EX895_005771; acyl-CoA dehydrogenase: EX895_000922, EX895_004173, EX895_006100; short-chain 2-methylacyl-CoA dehydrogenase: EX895_003668.
  L-Asparagine <=> 3-Cyano-L-alanine. L-Asparagine <=> 3-Cyano-L-alanine + H2O (R01267, EC 3.5.5.4, 4.2.1.65). Catalysed by beta-cyano-L-alanine hydratase/nitrilase: EX895_006428.
  alpha-D-Glucose <=> beta-D-Glucose (R01602, EC 5.1.3.3). Catalysed by aldose 1-epimerase: EX895_003853, EX895_003890.
  beta-D-Glucose <=> beta-D-Glucose 6-phosphate. ATP + beta-D-Glucose <=> ADP + beta-D-Glucose 6-phosphate (R01600, EC 2.7.1.1). Catalysed by hexokinase: EX895_002471, EX895_005026.
  alpha-D-Glucose <=> alpha-D-Glucose 6-phosphate. ATP + alpha-D-Glucose <=> ADP + alpha-D-Glucose 6-phosphate (R01786, EC 2.7.1.1). Catalysed by hexokinase: EX895_002471, EX895_005026.
  Homoisocitrate <=> 2-Oxoadipate. Homoisocitrate + NAD+ <=> 2-Oxoadipate + CO2 + NADH + H+ (R01934, EC 1.1.1.87). Catalysed by homoisocitrate dehydrogenase: EX895_000301.
  (S)-3-Hydroxybutanoyl-CoA <=> Acetoacetyl-CoA. (S)-3-Hydroxybutanoyl-CoA + NAD+ <=> Acetoacetyl-CoA + NADH + H+ (R01975, EC 1.1.1.35). Catalysed by 3-hydroxyacyl-CoA dehydrogenase: EX895_000276, EX895_006148.
  2-Hexaprenyl-3-methyl-5-hydroxy-6-methoxy-1,4-benzoquinone <=> Ubiquinone-6. 2-Hexaprenyl-3-methyl-5-hydroxy-6-methoxy-1,4-benzoquinone + S-Adenosyl-L-methionine <=> Ubiquinone-6 + S-Adenosyl-L-homocysteine (R02175, EC 2.1.1.64). Catalysed by polyprenyldihydroxybenzoate methyltransferase / 3-demethylubiquinol 3-O-methyltransferase: EX895_000228, EX895_005689.
  N-Acetylornithine <=> N-Acetyl-L-glutamate 5-semialdehyde. N-Acetylornithine + 2-Oxoglutarate <=> N-Acetyl-L-glutamate 5-semialdehyde + L-Glutamate (R02283, EC 2.6.1.11). Catalysed by acetylornithine aminotransferase: EX895_002715.
  Prunasin <=> Mandelonitrile. Prunasin + H2O <=> Mandelonitrile + D-Glucose (R02558, EC 3.2.1.21). Catalysed by beta-glucosidase: EX895_000675, EX895_003556, EX895_003623.
  Long-chain acyl-CoA <=> Long-chain alcohol. Long-chain acyl-CoA + 2 NADPH + 2 H+ <=> Long-chain alcohol + 2 NADP+ + CoA (R10104, EC 1.2.1.84). Catalysed by alcohol-forming fatty acyl-CoA reductase: EX895_003163.
  Prunasin <=> Amygdalin. Prunasin + D-Glucose <=> Amygdalin + H2O (R02985, EC 3.2.1.21). Catalysed by beta-glucosidase: EX895_000675, EX895_003556, EX895_003623.
  (S)-3-Hydroxybutanoyl-CoA <=> Crotonoyl-CoA. (S)-3-Hydroxybutanoyl-CoA <=> Crotonoyl-CoA + H2O (R03026, EC 4.2.1.17). Catalysed by enoyl-CoA hydratase: EX895_002522.
  (S)-2-Methylbutanoyl-CoA <=> 2-Methylbut-2-enoyl-CoA. (S)-2-Methylbutanoyl-CoA + Acceptor <=> 2-Methylbut-2-enoyl-CoA + Reduced acceptor (R03172, EC 1.3.8.5, 1.3.8.7). Catalysed by acyl-CoA dehydrogenase: EX895_000922, EX895_004173, EX895_006100; short-chain 2-methylacyl-CoA dehydrogenase: EX895_003668.
  Links (S)-2-Methylbutanoyl-CoA and CoA. (S)-2-Methylbutanoyl-CoA + Enzyme N6-(dihydrolipoyl)lysine <=> CoA + [Dihydrolipoyllysine-residue (2-methylpropanoyl)transferase] S-(2-methylbutanoyl)dihydrolipoyllysine (R03174, EC 2.3.1.168). Catalysed by 2-oxoisovalerate dehydrogenase E2 component (dihydrolipoyl transacylase): EX895_005858.
  5-Phosphoribosylamine <=> 5'-Phosphoribosylglycinamide. ATP + 5-Phosphoribosylamine + Glycine <=> ADP + Orthophosphate + 5'-Phosphoribosylglycinamide (R04144, EC 6.3.4.13). Catalysed by phosphoribosylamine--glycine ligase / phosphoribosylformylglycinamidine cyclo-ligase: EX895_001048.
  5'-Phosphoribosyl-N-formylglycinamide <=> 2-(Formamido)-N1-(5'-phosphoribosyl)acetamidine. ATP + 5'-Phosphoribosyl-N-formylglycinamide + L-Glutamine + H2O <=> ADP + Orthophosphate + 2-(Formamido)-N1-(5'-phosphoribosyl)acetamidine + L-Glutamate (R04463, EC 6.3.5.3). Catalysed by phosphoribosylformylglycinamidine synthase: EX895_004557.
  2-(Formamido)-N1-(5'-phosphoribosyl)acetamidine <=> Aminoimidazole ribotide. ATP + 2-(Formamido)-N1-(5'-phosphoribosyl)acetamidine <=> ADP + Orthophosphate + Aminoimidazole ribotide (R04208, EC 6.3.3.1). Catalysed by phosphoribosylamine--glycine ligase / phosphoribosylformylglycinamidine cyclo-ligase: EX895_001048.
  1-(5-Phospho-D-ribosyl)-5-amino-4-imidazolecarboxylate <=> Aminoimidazole ribotide. 1-(5-Phospho-D-ribosyl)-5-amino-4-imidazolecarboxylate <=> Aminoimidazole ribotide + CO2 (R04209, EC 4.1.1.21). Catalysed by phosphoribosylaminoimidazole carboxylase: EX895_006207.
  1-(5-Phospho-D-ribosyl)-5-amino-4-imidazolecarboxylate <=> 1-(5'-Phosphoribosyl)-5-amino-4-(N-succinocarboxamide)-imidazole. ATP + 1-(5-Phospho-D-ribosyl)-5-amino-4-imidazolecarboxylate + L-Aspartate <=> ADP + Orthophosphate + 1-(5'-Phosphoribosyl)-5-amino-4-(N-succinocarboxamide)-imidazole (R04591, EC 6.3.2.6). Catalysed by phosphoribosylaminoimidazole-succinocarboxamide synthase: EX895_000238.
  1-(5'-Phosphoribosyl)-5-amino-4-(N-succinocarboxamide)-imidazole <=> 1-(5'-Phosphoribosyl)-5-amino-4-imidazolecarboxamide. 1-(5'-Phosphoribosyl)-5-amino-4-(N-succinocarboxamide)-imidazole <=> Fumarate + 1-(5'-Phosphoribosyl)-5-amino-4-imidazolecarboxamide (R04559, EC 4.3.2.2). Catalysed by adenylosuccinate lyase: EX895_004811.
  1-(5'-Phosphoribosyl)-5-amino-4-imidazolecarboxamide <=> 1-(5'-Phosphoribosyl)-5-formamido-4-imidazolecarboxamide. 10-Formyltetrahydrofolate + 1-(5'-Phosphoribosyl)-5-amino-4-imidazolecarboxamide <=> Tetrahydrofolate + 1-(5'-Phosphoribosyl)-5-formamido-4-imidazolecarboxamide (R04560, EC 2.1.2.3). Catalysed by phosphoribosylaminoimidazolecarboxamide formyltransferase / IMP cyclohydrolase: EX895_006186.
  (2S,3S)-3-Hydroxy-2-methylbutanoyl-CoA <=> 2-Methylacetoacetyl-CoA. (2S,3S)-3-Hydroxy-2-methylbutanoyl-CoA + NAD+ <=> 2-Methylacetoacetyl-CoA + NADH + H+ (R04203, EC 1.1.1.35). Catalysed by 3-hydroxyacyl-CoA dehydrogenase: EX895_000276, EX895_006148.
  (2S,3S)-3-Hydroxy-2-methylbutanoyl-CoA <=> 2-Methylbut-2-enoyl-CoA. (2S,3S)-3-Hydroxy-2-methylbutanoyl-CoA <=> 2-Methylbut-2-enoyl-CoA + H2O (R04204, EC 4.2.1.17). Catalysed by enoyl-CoA hydratase: EX895_002522.
  Homoisocitrate <=> (Z)-But-1-ene-1,2,4-tricarboxylate. Homoisocitrate <=> (Z)-But-1-ene-1,2,4-tricarboxylate + H2O (R04371, EC 4.2.1.36). Catalysed by homoaconitate hydratase: EX895_000383.
  Lathosterol <=> 7-Dehydrocholesterol. Lathosterol + 2 Ferrocytochrome b5 + Oxygen + 2 H+ <=> 7-Dehydrocholesterol + 2 Ferricytochrome b5 + 2 H2O (R07215, EC 1.14.19.20). Catalysed by Delta7-sterol 5-desaturase: EX895_006565.
  1,7-Dimethylxanthine <=> 1,7-Dimethyluric acid. 1,7-Dimethylxanthine + Oxygen + H2O <=> 1,7-Dimethyluric acid + Hydrogen peroxide (R07977, EC 1.17.3.2). Catalysed by xanthine dehydrogenase/oxidase: EX895_005923.
  Very-long-chain (3R)-3-hydroxyacyl-CoA <=> Very-long-chain 3-oxoacyl-CoA. Very-long-chain (3R)-3-hydroxyacyl-CoA + NADP+ <=> Very-long-chain 3-oxoacyl-CoA + NADPH + H+ (R10826, EC 1.1.1.330). Catalysed by 17beta-estradiol 17-dehydrogenase / very-long-chain 3-oxoacyl-CoA reductase: EX895_002378, EX895_006413.
  Very-long-chain (3R)-3-hydroxyacyl-CoA <=> Very-long-chain trans-2,3-dehydroacyl-CoA. Very-long-chain (3R)-3-hydroxyacyl-CoA <=> Very-long-chain trans-2,3-dehydroacyl-CoA + H2O (R10827, EC 4.2.1.134). Catalysed by very-long-chain (3R)-3-hydroxyacyl-CoA dehydratase: EX895_000032.
  Very-long-chain trans-2,3-dehydroacyl-CoA <=> Very-long-chain acyl-CoA. Very-long-chain acyl-CoA + NADP+ <=> Very-long-chain trans-2,3-dehydroacyl-CoA + NADPH + H+ (R10828, EC 1.3.1.93). Catalysed by very-long-chain enoyl-CoA reductase: EX895_006539.
  UDP-glucose <=> D-Glucose 1-phosphate. UTP + D-Glucose 1-phosphate <=> Diphosphate + UDP-glucose (R00289, EC 2.7.7.9). Catalysed by UTP--glucose-1-phosphate uridylyltransferase: EX895_002946.
  UDP-glucose <=> Amylose. UDP-glucose + Amylose <=> UDP + Amylose (R00292, EC 2.4.1.11). Catalysed by glycogen synthase: EX895_006173; glycogenin: EX895_006157.
  D-Fructose <=> D-Fructose 6-phosphate. ATP + D-Fructose <=> ADP + D-Fructose 6-phosphate (R00760, EC 2.7.1.1). Catalysed by hexokinase: EX895_002471, EX895_005026.
  Sucrose <=> D-Fructose. Sucrose + H2O <=> D-Fructose + D-Glucose (R00801, EC 3.2.1.20, 3.2.1.26). Catalysed by alpha-glucosidase: EX895_005140, EX895_005401; beta-fructofuranosidase: EX895_002696, EX895_004035, EX895_006556.
  UDP-glucose <=> alpha,alpha'-Trehalose 6-phosphate. UDP-glucose + alpha-D-Glucose 6-phosphate <=> UDP + alpha,alpha'-Trehalose 6-phosphate (R02737, EC 2.4.1.15). Catalysed by trehalose 6-phosphate synthase: EX895_000658; trehalose 6-phosphate synthase/phosphatase: EX895_005903.
  alpha,alpha'-Trehalose 6-phosphate <=> alpha,alpha-Trehalose. alpha,alpha'-Trehalose 6-phosphate + H2O <=> alpha,alpha-Trehalose + Orthophosphate (R02778, EC 3.1.3.12). Catalysed by trehalose 6-phosphate synthase/phosphatase: EX895_005903.
  (S)-3-Methyl-2-oxopentanoic acid + Enzyme N6-(lipoyl)lysine <=> [Dihydrolipoyllysine-residue (2-methylpropanoyl)transferase] S-(2-methylbutanoyl)dihydrolipoyllysine + CO2 (R04225, EC 1.2.4.4). Catalysed by 2-oxoisovalerate dehydrogenase E1 component subunit alpha: EX895_002713; 2-oxoisovalerate dehydrogenase E1 component subunit beta: EX895_005433.
  Prephytoene diphosphate <=> all-trans-Phytoene + Diphosphate (R07270, EC 2.5.1.32). Catalysed by 15-cis-phytoene synthase / lycopene beta-cyclase: EX895_004664.
  Episterol + 2 Ferrocytochrome b5 + Oxygen + 2 H+ <=> 5,7,24(28)-Ergostatrienol + 2 Ferricytochrome b5 + 2 H2O (R07505). Catalysed by Delta7-sterol 5-desaturase: EX895_006565.
  Enzyme N6-(dihydrolipoyl)lysine + NAD+ <=> Enzyme N6-(lipoyl)lysine + NADH + H+ (R07618, EC 1.8.1.4). Catalysed by dihydrolipoyl dehydrogenase: EX895_004792.

## Other genes on the map
  EX895_001430: hypothetical protein [K01568; EC 4.1.1.1]
  EX895_004559: hypothetical protein [K10531; EC 1.14.13.195, 1.14.13.196]
  EX895_001576: hypothetical protein [K20247; EC 4.4.1.36]
  EX895_004863: hypothetical protein [K22337]

This pathway is Biosynthesis of secondary metabolites - Sporisorium graminicola.
KEGG pathway sgra01110

## Modules complete in this genome
  Valine/isoleucine biosynthesis, pyruvate => valine / 2-oxobutanoate => isoleucine (M00019)
  Shikimate pathway, phosphoenolpyruvate + erythrose-4P => chorismate (M00022)
  Tryptophan biosynthesis, chorismate => tryptophan (M00023)
  C10-C20 isoprenoid biosynthesis, non-plant eukaryotes (M00367)
  Threonine biosynthesis, aspartate => homoserine => threonine (M00018)
  Lycopene biosynthesis, geranylgeranyl-PP => lycopene (M00097)
  Leucine biosynthesis, 2-oxoisovalerate => 2-oxoisocaproate (M00432)
